GCA_001314995.1 (dienerlab/2026_strain_course): peptidoglycan recycling II
Organism: an organism or community that the file does not name
8 reactions and 11 genes.

- H2O + Chitobiose → 2 N-Acetyl-D-glucosamine in the cytosol. chitobiose N-acetylglucosaminohydrolase (EC 3.2.1.52), encoded by CP012938_1_1224 or CP012938_1_1670 or CP012938_1_1975 or CP012938_1_2253 or CP012938_1_2395 or CP012938_1_311 or CP012938_1_312 or CP012938_1_3357 or CP012938_1_3729 or CP012938_1_3910 or CP012938_1_4493. KEGG R00022, R06141; MetaNetX MNXR95628.
- H2O + GA2 → LacCer + N-Acetyl-D-chondrosamine in the cytosol. beta-D-Galactosyl-1,4-beta-D-glucosylceramide N-acetylhexosaminohydrolase (EC 3.2.1.52), encoded by CP012938_1_1224 or CP012938_1_1670 or CP012938_1_1975 or CP012938_1_2253 or CP012938_1_2395 or CP012938_1_311 or CP012938_1_312 or CP012938_1_3357 or CP012938_1_3729 or CP012938_1_3910 or CP012938_1_4493. KEGG R03492, R06001; MetaNetX MNXR108207.
- H2O + Globoside → N-Acetyl-D-chondrosamine + Trihexosylceramide in the cytosol. Trihexosylceramide N-acetylhexosaminohydrolase (EC 3.2.1.52), encoded by CP012938_1_1224 or CP012938_1_1670 or CP012938_1_1975 or CP012938_1_2253 or CP012938_1_2395 or CP012938_1_311 or CP012938_1_312 or CP012938_1_3357 or CP012938_1_3729 or CP012938_1_3910 or CP012938_1_4493. KEGG R04184, R05963; MetaNetX MNXR108717.
- H2O + GM2 → N-Acetyl-D-chondrosamine + GM3 in the cytosol. N-Acetyl-D-galactosaminyl-(N-acetylneuraminyl)-D-galactosyl-D- glucosylceramide N-acetylhexosaminohydrolase (EC 3.2.1.52), encoded by CP012938_1_1224 or CP012938_1_1670 or CP012938_1_1975 or CP012938_1_2253 or CP012938_1_2395 or CP012938_1_311 or CP012938_1_312 or CP012938_1_3357 or CP012938_1_3729 or CP012938_1_3910 or CP012938_1_4493. KEGG R04586, R06004; MetaNetX MNXR108983.
- H2O + Chitobiose → 2 N-Acetyl-beta-D-glucosamine in the cytosol. chitobiose N-acetylglucosaminohydrolase (EC 3.2.1.52), encoded by CP012938_1_1224 or CP012938_1_1670 or CP012938_1_1975 or CP012938_1_2253 or CP012938_1_2395 or CP012938_1_311 or CP012938_1_312 or CP012938_1_3357 or CP012938_1_3729 or CP012938_1_3910 or CP012938_1_4493.
- H2O + GA2 → LacCer + N-Acetyl-beta-D-galactosamine in the cytosol. beta-D-Galactosyl-1,4-beta-D-glucosylceramide N-acetylhexosaminohydrolase (EC 3.2.1.52), encoded by CP012938_1_1224 or CP012938_1_1670 or CP012938_1_1975 or CP012938_1_2253 or CP012938_1_2395 or CP012938_1_311 or CP012938_1_312 or CP012938_1_3357 or CP012938_1_3729 or CP012938_1_3910 or CP012938_1_4493.
- H2O + Globoside → Trihexosylceramide + N-Acetyl-beta-D-galactosamine in the cytosol. Trihexosylceramide N-acetylhexosaminohydrolase (EC 3.2.1.52), encoded by CP012938_1_1224 or CP012938_1_1670 or CP012938_1_1975 or CP012938_1_2253 or CP012938_1_2395 or CP012938_1_311 or CP012938_1_312 or CP012938_1_3357 or CP012938_1_3729 or CP012938_1_3910 or CP012938_1_4493.
- H2O + GM2 → GM3 + N-Acetyl-beta-D-galactosamine in the cytosol. N-Acetyl-D-galactosaminyl-(N-acetylneuraminyl)-D-galactosyl-D- glucosylceramide N-acetylhexosaminohydrolase (EC 3.2.1.52), encoded by CP012938_1_1224 or CP012938_1_1670 or CP012938_1_1975 or CP012938_1_2253 or CP012938_1_2395 or CP012938_1_311 or CP012938_1_312 or CP012938_1_3357 or CP012938_1_3729 or CP012938_1_3910 or CP012938_1_4493.